72759.16 (emmamglass/PATHGENN): Pyruvate metabolism
Organism: Staphylococcus aureus
14 reactions and 26 genes.
The model file names no subsystems; reactions are grouped by the subsystem or pathway that their identifiers have in BiGG, VMH, KEGG or MetaCyc, so a group may be only a fragment of its pathway.
Gene identifiers with a prefix, such as cohn:KCTCHS21_57290, appear to be sequence matches in KEGG and can belong to other species.

reaction | equation | compartment | EC | gene rule | PMID
rxn38132_c: (R)-S-Lactoylglutathione methylglyoxal-lyase (isomerizing) | (R)-S-Lactoylglutathione <=> 2-Oxopropanal + GSH | cytosol | 4.4.1.5 | cohn:KCTCHS21_57290 or xbo:XBJ1_2174 or sam:MW1463 | -
rxn33079_c: Glyoxalase Ii | H2O + (R)-S-Lactoylglutathione <=> D-Lactate + GSH + H+ | cytosol | 3.1.2.6 | sau:SA1375 or pnp:IJ22_35160 or sav:SAV0087 or phx:KGNDJEFE_00345 or myg:ASO20_01050 or stha:NCTC11429_00631 or fsi:Flexsi_0903 or sha:SH1371 | -
rxn34235_c: D-Lactate Dehydrogenase | NAD + D-Lactate <=> NADH + Pyruvate + H+ | cytosol | 1.1.1.28 | sau:SA2346 or sah:SaurJH1_2599 | -
rxn34258_c: Pyruvate Formate Lyase | CoA + Pyruvate <=> Acetyl-CoA + Formate | cytosol | 2.3.1.54 | sau:SA0218 | -
rxn33484_c: Acetyl Adenylate:Coa Acetyltransferase | CoA + Acetyl adenylate <=> AMP + Acetyl-CoA + H+ | cytosol | 6.2.1.1 | sau:SA1554 or lok:Loa_02491 or sau:SA2402 | -
rxn00677_c: Acetyl-CoA:propanoate CoA-transferase | Acetyl-CoA + Propionate <=> Acetate + Propionyl-CoA | cytosol | 2.8.3.1 | sav:SAV0235 | -
rxn32413_c: ATP:acetate adenylyltransferase | ATP + Acetate => Acetyl adenylate + PPi | cytosol | 6.2.1.1 | sau:SA1554 or lok:Loa_02491 or sau:SA2402 | -
rxn01667_c: NTP:pyruvate O2-phosphotransferase | NTP + Pyruvate <=> NDP + Phosphoenolpyruvate + H+ | cytosol | 2.7.1.40 | sau:SA1520 | -
rxn00152_c: Pyruvate:oxygen 2-oxidoreductase (phosphorylating) | O2 + Phosphate + Pyruvate + H+ => Acetylphosphate + CO2 + H2O2 | cytosol | 1.2.3.3 | sau:SA2327 | -
rxn34196_c: Acylphosphatase | H2O + Acetylphosphate => Phosphate + Acetate + H+ | cytosol | 3.6.1.7 | sau:SA1236 | -
rxn37872_c: 'malic' enzyme | NAD + L-Malate <=> NADH + CO2 + Pyruvate | cytosol | 1.1.1.38, 1.1.1.39 | sau:SA1524 | -
rxn08659_c: (R)-Lactate Hydro-Lyase | H2O + 2-Oxopropanal => H+ + D-Lactate | cytosol | 4.2.1.130 | sau:SA0509 | -
rxn33207_c: D-Lactaldehyde Dehydrogenase | D-Lactaldehyde + NAD <=> NADH + H+ + 2-Oxopropanal | cytosol | 1.1.1.21, 1.1.1.78, 1.1.1.79 | bpf:BpOF4_16080 | -
rxn00935_c: (S)-Malate:(acceptor) oxidoreductase | FAD + L-Malate <=> Oxaloacetate + FADH2 | cytosol | 1.1.5.4 | sau:SA2155 or sau:SA2400 | -